One subsystem of KBase model GCF_000144605.1, a genome-scale metabolic model of Brevundimonas subvibrioides ATCC 15264: 12 reactions and 11 genes.
The model file names no subsystems; reactions are grouped by the subsystem or pathway that their identifiers have in BiGG, VMH, KEGG or MetaCyc, so a group may be only a fragment of its pathway.

- ATP + D-Ribose ⇌ ADP + H+ + ribose-5-phosphate in the cytosol. ATP:D-ribose 5-phosphotransferase (EC 2.7.1.15), encoded by BRESU_RS15975.
- ribose-5-phosphate ⇌ D-Ribulose5-phosphate in the cytosol. D-ribose-5-phosphate aldose-ketose-isomerase (EC 5.3.1.6), encoded by BRESU_RS07740.
- D-Ribulose5-phosphate ⇌ D-Xylulose5-phosphate in the cytosol. D-Ribulose-5-phosphate 3-epimerase (EC 5.1.3.1), encoded by BRESU_RS01415.
- Glyceraldehyde3-phosphate + Sedoheptulose7-phosphate ⇌ ribose-5-phosphate + D-Xylulose5-phosphate in the cytosol. Sedoheptulose-7-phosphate:D-glyceraldehyde-3-phosphate glycolaldehyde transferase (EC 2.2.1.1), encoded by BRESU_RS06390.
- ATP + ribose-5-phosphate ⇌ AMP + H+ + PRPP in the cytosol. ATP:D-ribose-5-phosphate diphosphotransferase (EC 2.7.6.1), encoded by BRESU_RS13250.
- ATP + 2-keto-3-deoxygluconate ⇌ ADP + H+ + 2-Keto-3-deoxy-6-phosphogluconate in the cytosol. ATP:2-dehydro-3-deoxy-D-gluconate 6-phosphotransferase (EC 2.7.1.178, 2.7.1.45), encoded by BRESU_RS15825.
- 2-Keto-3-deoxy-6-phosphogluconate ⇌ Pyruvate + Glyceraldehyde3-phosphate in the cytosol. 2-dehydro-3-deoxy-D-gluconate-6-phosphate D-glyceraldehyde-3-phosphate-lyase (EC 4.1.2.-, 4.1.2.14), encoded by BRESU_RS04260.
- Glyceraldehyde3-phosphate + Sedoheptulose7-phosphate ⇌ D-fructose-6-phosphate + D-Erythrose4-phosphate in the cytosol. sedoheptulose-7-phosphate:D-glyceraldehyde-3-phosphate glyceronetransferase (EC 2.2.1.2), encoded by BRESU_RS02795.
- ADP + H+ + deoxyribose-5-phosphate ⇌ ATP + Thyminose in the cytosol. Deoxyribokinase (EC 2.7.1.15), encoded by BRESU_RS15975.
- NADP + beta-D-Glucose 6-phosphate ⇌ NADPH + H+ + 6-phospho-D-glucono-1-5-lactone in the cytosol. beta-D-Glucose-6-phosphate:NADP+ 1-oxoreductase (EC 1.1.1.49), encoded by BRESU_RS05160.
- H2O + 6-phospho-D-glucono-1-5-lactone → H+ + 6-Phospho-D-gluconate in the cytosol. 6-Phospho-D-glucono-1,5-lactone lactonohydrolase (EC 3.1.1.31), encoded by BRESU_RS05155.
- 6-Phospho-D-gluconate → H2O + 2-Keto-3-deoxy-6-phosphogluconate in the cytosol. 6-Phospho-D-gluconate hydro-lyase(2-dehydro-3-deoxy-6-phospho-D-gluconate-forming) (EC 4.2.1.12), encoded by BRESU_RS05150.

Genes: BRESU_RS04260, BRESU_RS07740, BRESU_RS15975, BRESU_RS05150, BRESU_RS15825, BRESU_RS01415, BRESU_RS05155, BRESU_RS02795, BRESU_RS13250, BRESU_RS06390, BRESU_RS05160

Subsystem: Pentose phosphate pathway